Cardiolipin Biosynthesis CL(16:0/20:4(5Z,8Z,11Z,14Z)/18:1(9Z)/18:1(11Z)) (SMP0068768, PW069781)

Organism: Mus musculus
Category: Metabolite Pathway / Metabolic
Propagated by homology from SMP0027319

Description
Cardiolipin (CL) is an important component of the inner mitochondrial membrane where it constitutes about 20% of the total lipid composition. It is essential for the optimal function of numerous enzymes that are involved in mitochondrial energy metabolism (Wikipedia). Cardiolipin biosynthesis occurs mainly in the mitochondria, but there also exists an alternative synthesis route for CDP-diacylglycerol that takes place in the endoplasmic reticulum. This second route may supplement this pathway. All membrane-localized enzymes are coloured dark green in the image. First, dihydroxyacetone phosphate (or glycerone phosphate) from glycolysis is used by the cytosolic enzyme glycerol-3-phosphate dehydrogenase [NAD(+)] to synthesize sn-glycerol 3-phosphate. Second, the mitochondrial outer membrane enzyme glycerol-3-phosphate acyltransferase esterifies an acyl-group to the sn-1 position of sn-glycerol 3-phosphate to form 1-acyl-sn-glycerol 3-phosphate (lysophosphatidic acid or LPA). Third, the enzyme 1-acyl-sn-glycerol-3-phosphate acyltransferase converts LPA into phosphatidic acid (PA or 1,2-diacyl-sn-glycerol 3-phosphate) by esterifying an acyl-group to the sn-2 position of the glycerol backbone. PA is then transferred to the inner mitochondrial membrane to continue cardiolipin synthesis. Fourth, magnesium-dependent phosphatidate cytidylyltransferase catalyzes the conversion of PA into CDP-diacylglycerol. Fifth, CDP-diacylglycerol--glycerol-3-phosphate 3-phosphatidyltransferase synthesizes phosphatidylglycerophosphate (PGP). Sixth, phosphatidylglycerophosphatase and protein-tyrosine phosphatase dephosphorylates PGP to form phosphatidylglycerol (PG). Last, cardiolipin synthase catalyzes the synthesis of cardiolipin by transferring a phosphatidyl group from a second CDP-diacylglycerol to PG. It requires a divalent metal cation cofactor.

Steps
1. NADH + Dihydroxyacetone phosphate + Hydrogen Ion => NAD + Glycerol 3-phosphate; enzyme: Glycerol-3-phosphate dehydrogenase [NAD(+)], cytoplasmic (Gpd1)
2. Palmityl-CoA + Glycerol 3-phosphate => Coenzyme A + LPA(16:0/0:0); enzyme: Glycerol-3-phosphate acyltransferase 1, mitochondrial (Gpam)
3. Arachidonyl-CoA + LPA(16:0/0:0) => Coenzyme A + PA(16:0/20:4(5Z,8Z,11Z,14Z)); enzyme: 1-acyl-sn-glycerol-3-phosphate acyltransferase epsilon (Agpat5)
4. Transport: PA(16:0/20:4(5Z,8Z,11Z,14Z)) [Mitochondrial Outer Membrane] => PA(16:0/20:4(5Z,8Z,11Z,14Z)) [Mitochondrial Inner Membrane]
5. Cytidine triphosphate + PA(16:0/20:4(5Z,8Z,11Z,14Z)) => CDP-DG(16:0/20:4(5Z,8Z,11Z,14Z)) + Pyrophosphate; enzyme: Phosphatidate cytidylyltransferase 2 (Cds2); EC 2.7.7.41
6. CDP-DG(16:0/20:4(5Z,8Z,11Z,14Z)) + Glycerol 3-phosphate => Cytidine monophosphate + PGP(16:0/20:4(5Z,8Z,11Z,14Z)); enzyme: CDP-diacylglycerol--glycerol-3-phosphate 3-phosphatidyltransferase, mitochondrial (Pgs1); EC 2.7.8.5
7. Water + PGP(16:0/20:4(5Z,8Z,11Z,14Z)) => PG(16:0/20:4(5Z,8Z,11Z,14Z)) + Phosphate; enzyme: Phosphatidylglycerophosphatase and protein-tyrosine phosphatase 1 (Ptpmt1)
8. PG(16:0/20:4(5Z,8Z,11Z,14Z)) + CDP-DG(18:1(9Z)/18:1(11Z)) => Cytidine monophosphate + CL(16:0/20:4(5Z,8Z,11Z,14Z)/18:1(9Z)/18:1(11Z)); enzyme: Cardiolipin synthase (CMP-forming) (Crls1)

Linked pathways
Glycolysis via Dihydroxyacetone phosphate

Proteins
Glycerol-3-phosphate acyltransferase 1, mitochondrial (Gpam, Q61586); Phosphatidylglycerophosphatase and protein-tyrosine phosphatase 1 (Ptpmt1, Q66GT5); CDP-diacylglycerol--glycerol-3-phosphate 3-phosphatidyltransferase, mitochondrial (Pgs1, Q8BHF7); Phosphatidate cytidylyltransferase 2 (Cds2, Q99L43); 1-acyl-sn-glycerol-3-phosphate acyltransferase epsilon (Agpat5, Q9D1E8); Cardiolipin synthase (CMP-forming) (Crls1, Q80ZM8); Glycerol-3-phosphate dehydrogenase [NAD(+)], cytoplasmic (Gpd1, P13707)

Metabolites
Arachidonyl-CoA; CDP-DG(16:0/20:4(5Z,8Z,11Z,14Z)); CDP-DG(18:1(9Z)/18:1(11Z)); CL(16:0/20:4(5Z,8Z,11Z,14Z)/18:1(9Z)/18:1(11Z)); Coenzyme A; Cytidine monophosphate; Cytidine triphosphate; Dihydroxyacetone phosphate; Glycerol 3-phosphate; Hydrogen Ion; LPA(16:0/0:0); NAD; NADH; PA(16:0/20:4(5Z,8Z,11Z,14Z)); PG(16:0/20:4(5Z,8Z,11Z,14Z)); PGP(16:0/20:4(5Z,8Z,11Z,14Z)); Palmityl-CoA; Phosphate; Pyrophosphate; Water

References
PMID 22409430